Aminosugar metabolism in Staphylococcus aureus M0602
Subsystem of AGORA2 Staphylococcus aureus M0602, a genome-scale metabolic model of Staphylococcus aureus M0602, version 2.01. It holds 13 reactions and 16 genes.

- N-acetylneuraminate -> N-acetyl-D-mannosamine + Pyruvate in the cytosol. N-Acetylneuraminate lyase (EC 4.1.3.3), encoded by U31_RS16940. Rhea 23299; KEGG R01811; MetaNetX MNXR95296.
- N-acetyl-D-mannosamine + ATP -> N-acetyl-D-mannosamine 6-phosphate(2-) + ADP + proton in the cytosol. N-Acetyl-D-Mannosamine Kinase (EC 2.7.1.60), encoded by U31_RS16945. Rhea 25256; KEGG R02705; MetaNetX MNXR95805.
- N-acetyl-D-mannosamine 6-phosphate(2-) <-> N-acetyl-D-glucosamine 6-phosphate(2-) in the cytosol. N-acetylmannosamine 6-phosphate epimerase (EC 5.1.3.9), encoded by U31_RS16955. MetaNetX MNXR81674.
- N-acetyl-D-glucosamine 6-phosphate(2-) + Water -> Acetate + D-Glucosamine 6-phosphate in the cytosol. N-Acetylglucosamine-6-Phosphate Deacetylase (EC 3.5.1.25), encoded by U31_RS05140. Rhea 22939; KEGG R02059; MetaNetX MNXR95528.
- D-Glucosamine 6-phosphate + Water -> D-Fructose 6-phosphate + Ammonium in the cytosol. Glucosamine-6-Phosphate Deaminase (EC 3.5.99.6), encoded by U31_RS04500. Rhea 12175; KEGG R00765; MetaNetX MNXR99905.
- D-Fructose 6-phosphate + L-glutamine -> D-Glucosamine 6-phosphate + L-glutamate in the cytosol. Glutamine-Fructose-6-Phosphate Transaminase (EC 2.6.1.16), encoded by 1158689.3.1709.peg. MetaNetX MNXR100107.
- Water + UDP-N-acetyl-alpha-D-glucosamine(2-) <-> N-acetyl-D-mannosamine + proton + UDP in the cytosol. UDP-N-acetyl-D-glucosamine 2-epimerase (Hydrolysis) (EC 3.2.1.183, 5.1.3.14, 5.1.3.7), encoded by U31_RS16170 or U31_RS16215 or U31_RS12500. KEGG R00414; MetaNetX MNXR105025.
- N-Acetyl-D-glucosamine 1-phosphate + proton + UTP -> Diphosphate + UDP-N-acetyl-alpha-D-glucosamine(2-) in the cytosol. UDP-N-Acetylglucosamine Diphosphorylase (EC 2.7.7.23), encoded by 1158689.3.2723_5_4.peg. MetaNetX MNXR105033.
- UDP-N-acetyl-alpha-D-glucosamine(2-) <-> UDP-N-acetyl-D-mannosamine in the cytosol. UDP-N-acetylglucosamine 2-epimerase (EC 5.1.3.14), encoded by U31_RS16215 or U31_RS12500 or U31_RS16170. MetaNetX MNXR55976.
- UDP-N-acetyl-D-mannosamine + Undecaprenyl diphospho N-acetyl-glucosamine <-> N-Acetyl-beta-D-mannosaminyl-1,4-N-acetyl-D- glucosaminyldiphosphoundecaprenol + proton + UDP in the cytosol. beta-1,4-N-acetylmannosaminyltransferase (EC 2.4.1.187), encoded by U31_RS04820. MetaNetX MNXR71097.
- Water + 2 Nicotinamide adenine dinucleotide + UDP-N-acetyl-D-mannosamine -> 3 proton + 2 Nicotinamide adenine dinucleotide - reduced + UDP-N-acetyl-D-mannosaminouronate in the cytosol. UDP-N-acetyl-D-mannosamine oxidoreductase (EC 1.1.1.336), encoded by U31_RS16210. MetaNetX MNXR55975.
- UDP-N-acetyl-alpha-D-glucosamine(2-) <-> UDP-N-acetyl-D-galactosamine(2-) in the cytosol. UDP-N-Acetylglucosamine 4-Epimerase (EC 5.1.3.7), encoded by U31_RS16205 or U31_RS16030. MetaNetX MNXR55978.
- Phosphoenolpyruvate + UDP-N-acetyl-alpha-D-glucosamine(2-) <-> hydrogenphosphate + UDP-N-acetyl-3-O-(1-carboxyvinyl)-D-glucosamine in the cytosol. UDP-N-acetylglucosamine 1-carboxyvinyltransferase (EC 2.5.1.7), encoded by U31_RS12445 or U31_RS12565. MetaNetX MNXR55980.

Genes: U31_RS16940, U31_RS05140, U31_RS16955, U31_RS16945, U31_RS04500, 1158689.3.1709.peg, U31_RS04820, U31_RS16210, U31_RS16215, U31_RS12500, U31_RS16170, U31_RS16205, U31_RS16030, U31_RS12445, U31_RS12565, 1158689.3.2723_5_4.peg